A KEGG organism pathway
Organism: Bacillus thuringiensis serovar kurstaki HD73 (Prokaryotes > Bacteria > Bacilli > Bacillus) (part 3 of 8)
Projected from a reference pathway through KEGG orthologs, so not all of it need apply to this organism.

## Reaction sequence 21
Step 8: (S)-Malate <=> Oxaloacetate. Reaction R00342 (HD73_4887), as in step 10 of reaction sequence 2. Alternatively: Reaction R00361 (HD73_3014), as in step 10 of reaction sequence 2.

## Reaction sequence 22
Step 1: Phosphoenolpyruvate + D-Erythrose 4-phosphate <=> 2-Dehydro-3-deoxy-D-arabino-heptonate 7-phosphate. Phosphoenolpyruvate + D-Erythrose 4-phosphate + H2O <=> 2-Dehydro-3-deoxy-D-arabino-heptonate 7-phosphate + Orthophosphate (R01826, EC 2.5.1.54). Catalysed by 3-deoxy-7-phosphoheptulonate synthase / chorismate mutase: HD73_3027, HD73_4988.
Step 2: 2-Dehydro-3-deoxy-D-arabino-heptonate 7-phosphate <=> 3-Dehydroquinate. 2-Dehydro-3-deoxy-D-arabino-heptonate 7-phosphate <=> 3-Dehydroquinate + Orthophosphate (R03083, EC 4.2.3.4). Catalysed by 3-dehydroquinate synthase: HD73_1746.
Step 3: 3-Dehydroquinate <=> 3-Dehydroshikimate. 3-Dehydroquinate <=> 3-Dehydroshikimate + H2O (R03084, EC 4.2.1.10). Catalysed by 3-dehydroquinate dehydratase II: HD73_4502.
Step 4: 3-Dehydroshikimate <=> Shikimate. Shikimate + NADP+ <=> 3-Dehydroshikimate + NADPH + H+ (R02413, EC 1.1.1.25). Catalysed by shikimate dehydrogenase: HD73_4640.
Step 5: Shikimate <=> Shikimate 3-phosphate. ATP + Shikimate <=> ADP + Shikimate 3-phosphate (R02412, EC 2.7.1.71). Catalysed by shikimate kinase: HD73_4539.
Step 6: Shikimate 3-phosphate <=> 5-O-(1-Carboxyvinyl)-3-phosphoshikimate. Phosphoenolpyruvate + Shikimate 3-phosphate <=> Orthophosphate + 5-O-(1-Carboxyvinyl)-3-phosphoshikimate (R03460, EC 2.5.1.19). Catalysed by 3-phosphoshikimate 1-carboxyvinyltransferase: HD73_3031.
Step 7: 5-O-(1-Carboxyvinyl)-3-phosphoshikimate <=> Chorismate. 5-O-(1-Carboxyvinyl)-3-phosphoshikimate <=> Chorismate + Orthophosphate (R01714, EC 4.2.3.5). Catalysed by chorismate synthase: HD73_1745, HD73_3028.

## Reaction sequence 23
Step 1: D-Fructose 6-phosphate <=> D-Glucosamine 6-phosphate. L-Glutamine + D-Fructose 6-phosphate <=> L-Glutamate + D-Glucosamine 6-phosphate (R00768, EC 2.6.1.16). Catalysed by glutamine---fructose-6-phosphate transaminase (isomerizing): HD73_0158.
Step 2: D-Glucosamine 6-phosphate <=> alpha-D-Glucosamine 1-phosphate. alpha-D-Glucosamine 1-phosphate <=> D-Glucosamine 6-phosphate (R02060, EC 5.4.2.10). Catalysed by phosphoglucosamine mutase: HD73_0157.
Step 3: alpha-D-Glucosamine 1-phosphate <=> N-Acetyl-alpha-D-glucosamine 1-phosphate. Acetyl-CoA + alpha-D-Glucosamine 1-phosphate <=> CoA + N-Acetyl-alpha-D-glucosamine 1-phosphate (R05332, EC 2.3.1.157). Catalysed by bifunctional UDP-N-acetylglucosamine pyrophosphorylase / glucosamine-1-phosphate N-acetyltransferase: HD73_0047.
Step 4: N-Acetyl-alpha-D-glucosamine 1-phosphate <=> UDP-N-acetyl-alpha-D-glucosamine. UTP + N-Acetyl-alpha-D-glucosamine 1-phosphate <=> Diphosphate + UDP-N-acetyl-alpha-D-glucosamine (R00416, EC 2.7.7.23). Catalysed by bifunctional UDP-N-acetylglucosamine pyrophosphorylase / glucosamine-1-phosphate N-acetyltransferase: HD73_0047.
Step 5: UDP-N-acetyl-alpha-D-glucosamine <=> UDP-N-acetyl-3-(1-carboxyvinyl)-D-glucosamine. Phosphoenolpyruvate + UDP-N-acetyl-alpha-D-glucosamine <=> UDP-N-acetyl-3-(1-carboxyvinyl)-D-glucosamine + Orthophosphate (R00660, EC 2.5.1.7). Catalysed by UDP-N-acetylglucosamine 1-carboxyvinyltransferase: HD73_5693, HD73_5741.
Step 6: UDP-N-acetyl-3-(1-carboxyvinyl)-D-glucosamine <=> UDP-N-acetylmuramate. UDP-N-acetylmuramate + NAD+ <=> UDP-N-acetyl-3-(1-carboxyvinyl)-D-glucosamine + NADH + H+ (R03191, EC 1.3.1.98). Catalysed by UDP-N-acetylmuramate dehydrogenase: HD73_4193, HD73_5435. Alternatively: UDP-N-acetylmuramate + NADP+ <=> UDP-N-acetyl-3-(1-carboxyvinyl)-D-glucosamine + NADPH + H+ (R03192, EC 1.3.1.98). Catalysed by UDP-N-acetylmuramate dehydrogenase: HD73_4193, HD73_5435.

## Reaction sequence 24
Step 1: Chorismate <=> Anthranilate. Chorismate + Ammonia <=> Anthranilate + Pyruvate + H2O (R00985, EC 4.1.3.27). Catalysed by anthranilate synthase component I: HD73_1464; anthranilate synthase component II: HD73_1465. Alternatively: Chorismate + L-Glutamine <=> Anthranilate + Pyruvate + L-Glutamate (R00986, EC 4.1.3.27). Catalysed by anthranilate synthase component I: HD73_1464; anthranilate synthase component II: HD73_1465.
Step 2: Anthranilate <=> N-(5-Phospho-D-ribosyl)anthranilate. N-(5-Phospho-D-ribosyl)anthranilate + Diphosphate <=> Anthranilate + 5-Phospho-alpha-D-ribose 1-diphosphate (R01073, EC 2.4.2.18). Catalysed by anthranilate phosphoribosyltransferase: HD73_1466.
Step 3: N-(5-Phospho-D-ribosyl)anthranilate <=> 1-(2-Carboxyphenylamino)-1-deoxy-D-ribulose 5-phosphate (R03509, EC 5.3.1.24). Catalysed by phosphoribosylanthranilate isomerase: HD73_1468.
Step 4: 1-(2-Carboxyphenylamino)-1-deoxy-D-ribulose 5-phosphate <=> Indoleglycerol phosphate. 1-(2-Carboxyphenylamino)-1-deoxy-D-ribulose 5-phosphate <=> Indoleglycerol phosphate + CO2 + H2O (R03508, EC 4.1.1.48). Catalysed by indole-3-glycerol phosphate synthase: HD73_1467.
Step 5: Indoleglycerol phosphate <=> L-Tryptophan. L-Serine + Indoleglycerol phosphate <=> L-Tryptophan + D-Glyceraldehyde 3-phosphate + H2O (R02722, EC 4.2.1.20). Catalysed by tryptophan synthase alpha chain: HD73_1470; tryptophan synthase beta chain: HD73_1469.

## Reaction sequence 25
Step 1: L-Glutamate <=> N-Acetyl-L-glutamate. Acetyl-CoA + L-Glutamate <=> CoA + N-Acetyl-L-glutamate (R00259, EC 2.3.1.1). Catalysed by amino-acid N-acetyltransferase: HD73_0964; glutamate N-acetyltransferase / amino-acid N-acetyltransferase: HD73_4433.
Step 2: N-Acetyl-L-glutamate <=> N-Acetyl-L-glutamate 5-phosphate. ATP + N-Acetyl-L-glutamate <=> ADP + N-Acetyl-L-glutamate 5-phosphate (R02649, EC 2.7.2.8). Catalysed by acetylglutamate kinase: HD73_4432.
Step 3: N-Acetyl-L-glutamate 5-phosphate <=> N-Acetyl-L-glutamate 5-semialdehyde. N-Acetyl-L-glutamate 5-semialdehyde + Orthophosphate + NADP+ <=> N-Acetyl-L-glutamate 5-phosphate + NADPH + H+ (R03443, EC 1.2.1.38). Catalysed by N-acetyl-gamma-glutamyl-phosphate reductase: HD73_4434.
Step 4: N-Acetyl-L-glutamate 5-semialdehyde <=> N-Acetylornithine. N-Acetylornithine + 2-Oxoglutarate <=> N-Acetyl-L-glutamate 5-semialdehyde + L-Glutamate (R02283, EC 2.6.1.11). Catalysed by acetylornithine/N-succinyldiaminopimelate aminotransferase: HD73_2955, HD73_4431.
Step 5: N-Acetylornithine <=> L-Ornithine. N-Acetylornithine + H2O <=> Acetate + L-Ornithine (R00669, EC 3.5.1.16). Catalysed by acetylornithine deacetylase: HD73_2537. Alternatively: N-Acetylornithine + L-Glutamate <=> L-Ornithine + N-Acetyl-L-glutamate (R02282, EC 2.3.1.35). Catalysed by glutamate N-acetyltransferase / amino-acid N-acetyltransferase: HD73_4433.

## Reaction sequence 26
Step 1: Acetyl-CoA + Oxaloacetate <=> Citrate. Reaction R00351 (HD73_2572, HD73_4889), as in step 1 of reaction sequence 2.
Step 2: Citrate <=> cis-Aconitate. Reaction R01325 (HD73_3890), as in step 2 of reaction sequence 2.
Step 3: cis-Aconitate <=> Isocitrate. Reaction R01900 (HD73_3890), as in step 2 of reaction sequence 2.
Step 4: Isocitrate <=> Glyoxylate. Isocitrate <=> Succinate + Glyoxylate (R00479, EC 4.1.3.1). Catalysed by isocitrate/methylisocitrate lyase: HD73_1290.
Step 5: Acetyl-CoA + Glyoxylate <=> (S)-Malate. (S)-Malate + CoA <=> Acetyl-CoA + H2O + Glyoxylate (R00472, EC 2.3.3.9). Catalysed by malate synthase: HD73_1289.
Step 6: (S)-Malate <=> Oxaloacetate. Reaction R00342 (HD73_4887), as in step 10 of reaction sequence 2.

## Reaction sequence 27
Step 1: L-Methionine <=> S-Adenosyl-L-methionine. Reaction R00177 (HD73_5073), as in step 1 of reaction sequence 7.
Step 2: S-Adenosyl-L-methionine <=> S-Adenosyl-L-homocysteine (R10404, EC 2.1.1.-). Catalysed by putative AdoMet-dependent methyltransferase: HD73_4683.
Step 3: S-Adenosyl-L-homocysteine <=> S-Ribosyl-L-homocysteine. S-Adenosyl-L-homocysteine + H2O <=> S-Ribosyl-L-homocysteine + Adenine (R00194, EC 3.2.2.9). Catalysed by adenosylhomocysteine nucleosidase: HD73_3111, HD73_3454, HD73_4682.
Step 4: S-Ribosyl-L-homocysteine <=> L-Homocysteine. S-Ribosyl-L-homocysteine <=> (S)-4,5-Dihydroxypentane-2,3-dione + L-Homocysteine (R01291, EC 4.4.1.21). Catalysed by S-ribosylhomocysteine lyase: HD73_5105.
Step 5: L-Homocysteine <=> L-Cystathionine. O-Acetyl-L-serine + L-Homocysteine <=> L-Cystathionine + Acetate (R10305, EC 2.5.1.134). Catalysed by cystathionine beta-synthase (O-acetyl-L-serine): HD73_4681.
Step 6: L-Cystathionine <=> L-Cysteine. L-Cystathionine + H2O <=> L-Cysteine + Ammonia + 2-Oxobutanoate (R01001, EC 4.4.1.1). Catalysed by cystathionine gamma-lyase / homocysteine desulfhydrase: HD73_4680.

## Reaction sequence 28
Step 1: 3-Dehydroshikimate <=> 3,4-Dihydroxybenzoate. 3-Dehydroshikimate <=> 3,4-Dihydroxybenzoate + H2O (R01627, EC 4.2.1.118). Catalysed by 3-dehydroshikimate dehydratase: HD73_2152.
Step 2: 3,4-Dihydroxybenzoate <=> (3,4-Dihydroxybenzoyl)adenylate. ATP + 3,4-Dihydroxybenzoate <=> Diphosphate + (3,4-Dihydroxybenzoyl)adenylate (R12576, EC 6.2.1.62). Catalysed by 3,4-dihydroxybenzoate---[aryl-carrier protein] ligase: HD73_2149.
Step 3: (3,4-Dihydroxybenzoyl)adenylate <=> 3,4-Dihydroxybenzoyl-[aryl-carrier protein]. (3,4-Dihydroxybenzoyl)adenylate + Aryl-carrier protein <=> AMP + 3,4-Dihydroxybenzoyl-[aryl-carrier protein] (R12577, EC 6.2.1.62). Catalysed by 3,4-dihydroxybenzoate---[aryl-carrier protein] ligase: HD73_2149.
Step 4: New starting compound: Spermidine + Citrate <=> N-Citryl-spermidine. Spermidine + Citrate + ATP <=> N-Citryl-spermidine + AMP + Diphosphate (R12596, EC 6.3.2.-). Catalysed by spermidine-citrate ligase: HD73_2144.
Step 5: N-Citryl-spermidine <=> N8,N'8-Citryl-bis(spermidine). N-Citryl-spermidine + Spermidine + ATP <=> N8,N'8-Citryl-bis(spermidine) + AMP + Diphosphate (R12598, EC 6.3.2.-). Catalysed by 3,4-dihydroxybenzoyl-citryl-spermidine/N-citryl-spermidine--spermidine ligase: HD73_2145, HD73_2148.
Step 6: N8,N'8-Citryl-bis(spermidine) <=> N1-(3,4-Dihydroxybenzoyl)-N8,N'8-citryl-bis(spermidine). N8,N'8-Citryl-bis(spermidine) + 3,4-Dihydroxybenzoyl-[aryl-carrier protein] <=> N1-(3,4-Dihydroxybenzoyl)-N8,N'8-citryl-bis(spermidine) + Aryl-carrier protein (R12600). Catalysed by petrobactin synthase: HD73_2151.
Step 7: From the product of step 4: N-Citryl-spermidine + 3,4-Dihydroxybenzoyl-[aryl-carrier protein] <=> N1-(3,4-Dihydroxybenzoyl)-N8-citryl spermidine. N-Citryl-spermidine + 3,4-Dihydroxybenzoyl-[aryl-carrier protein] <=> N1-(3,4-Dihydroxybenzoyl)-N8-citryl spermidine + Aryl-carrier protein (R12597). Catalysed by petrobactin synthase: HD73_2151.
Step 8: N1-(3,4-Dihydroxybenzoyl)-N8-citryl spermidine <=> N1-(3,4-Dihydroxybenzoyl)-N8,N'8-citryl-bis(spermidine). N1-(3,4-Dihydroxybenzoyl)-N8-citryl spermidine + Spermidine + ATP <=> N1-(3,4-Dihydroxybenzoyl)-N8,N'8-citryl-bis(spermidine) + AMP + Diphosphate (R12599, EC 6.3.2.-). Catalysed by 3,4-dihydroxybenzoyl-citryl-spermidine/N-citryl-spermidine--spermidine ligase: HD73_2145, HD73_2148.
Step 9: N1-(3,4-Dihydroxybenzoyl)-N8,N'8-citryl-bis(spermidine) <=> Petrobactin. N1-(3,4-Dihydroxybenzoyl)-N8,N'8-citryl-bis(spermidine) + 3,4-Dihydroxybenzoyl-[aryl-carrier protein] <=> Petrobactin + Aryl-carrier protein (R12601). Catalysed by petrobactin synthase: HD73_2151.

## Reaction sequence 29
Step 1: IMP <=> Xanthosine 5'-phosphate. IMP + NAD+ + H2O <=> Xanthosine 5'-phosphate + NADH + H+ (R01130, EC 1.1.1.205). Catalysed by IMP dehydrogenase: HD73_0009.
Step 2: Xanthosine 5'-phosphate <=> GMP. ATP + Xanthosine 5'-phosphate + Ammonia <=> AMP + Diphosphate + GMP (R01230, EC 6.3.5.2). Catalysed by GMP synthase (glutamine-hydrolysing): HD73_0247. Alternatively: ATP + Xanthosine 5'-phosphate + L-Glutamine + H2O <=> AMP + Diphosphate + GMP + L-Glutamate (R01231, EC 6.3.5.2). Catalysed by GMP synthase (glutamine-hydrolysing): HD73_0247.
Step 3: GMP <=> GDP. ATP + GMP <=> ADP + GDP (R00332, EC 2.7.4.8). Catalysed by guanylate kinase: HD73_4156.
Step 4: GDP <=> GTP. ATP + GDP <=> ADP + GTP (R00330, EC 2.7.4.6). Catalysed by nucleoside-diphosphate kinase: HD73_1744.

## Reaction sequence 30
Step 1: UMP <=> UDP. ATP + UMP <=> ADP + UDP (R00158, EC 2.7.4.22). Catalysed by uridylate kinase: HD73_1981, HD73_4108.
Step 2: UDP <=> UTP. ATP + UDP <=> ADP + UTP (R00156, EC 2.7.4.6). Catalysed by nucleoside-diphosphate kinase: HD73_1744.
Step 3: UTP <=> CTP. ATP + UTP + Ammonia <=> ADP + Orthophosphate + CTP (R00571, EC 6.3.4.2). Catalysed by CTP synthase: HD73_5745. Alternatively: ATP + UTP + L-Glutamine + H2O <=> ADP + Orthophosphate + CTP + L-Glutamate (R00573, EC 6.3.4.2). Catalysed by CTP synthase: HD73_5745.
Step 4: CTP <=> CDP. ATP + CDP <=> ADP + CTP (R00570, EC 2.7.4.6). Catalysed by nucleoside-diphosphate kinase: HD73_1744.

## Reaction sequence 31
Step 1: L-Aspartate <=> Iminoaspartate. L-Aspartate + Oxygen <=> Iminoaspartate + Hydrogen peroxide (R00481, EC 1.4.3.16). Catalysed by L-aspartate oxidase: HD73_4738.
Step 2: Iminoaspartate <=> Quinolinate. Quinolinate + 2 H2O + Orthophosphate <=> Iminoaspartate + Glycerone phosphate (R04292, EC 2.5.1.72). Catalysed by quinolinate synthase: HD73_4736.
Step 3: Quinolinate <=> Nicotinate D-ribonucleotide. Nicotinate D-ribonucleotide + Diphosphate + CO2 <=> Quinolinate + 5-Phospho-alpha-D-ribose 1-diphosphate (R03348, EC 2.4.2.19). Catalysed by nicotinate-nucleotide pyrophosphorylase (carboxylating): HD73_4737.
Step 4: Nicotinate D-ribonucleotide <=> Deamino-NAD+. ATP + Nicotinate D-ribonucleotide <=> Diphosphate + Deamino-NAD+ (R03005, EC 2.7.7.18). Catalysed by nicotinate-nucleotide adenylyltransferase: HD73_4638.
Step 5: Deamino-NAD+ <=> NAD+. ATP + Deamino-NAD+ + Ammonia <=> AMP + Diphosphate + NAD+ (R00189, EC 6.3.1.5). Catalysed by NAD+ synthase: HD73_2164.

## Reaction sequence 32
Step 1: L-Valine <=> 3-Methyl-2-oxobutanoic acid. Reaction R01214 (HD73_1626, HD73_2025), as in step 5 of reaction sequence 5.
Step 2: 3-Methyl-2-oxobutanoic acid <=> 2-Dehydropantoate. 5,10-Methylenetetrahydrofolate + 3-Methyl-2-oxobutanoic acid + H2O <=> Tetrahydrofolate + 2-Dehydropantoate (R01226, EC 2.1.2.11). Catalysed by 3-methyl-2-oxobutanoate hydroxymethyltransferase: HD73_1772.
Step 3: 2-Dehydropantoate <=> (R)-Pantoate. (R)-Pantoate + NADP+ <=> 2-Dehydropantoate + NADPH + H+ (R02472, EC 1.1.1.169). Catalysed by 2-dehydropantoate 2-reductase: HD73_2048, HD73_4204.
Step 4: New starting compound: L-Aspartate <=> beta-Alanine. L-Aspartate <=> beta-Alanine + CO2 (R00489, EC 4.1.1.11, 4.1.1.15). Catalysed by aspartate 1-decarboxylase: HD73_1774; glutamate decarboxylase: HD73_3499.
Step 5: (R)-Pantoate + beta-Alanine <=> Pantothenate. ATP + (R)-Pantoate + beta-Alanine <=> AMP + Diphosphate + Pantothenate (R02473, EC 6.3.2.1). Catalysed by pantoate--beta-alanine ligase: HD73_1773.

## Reaction sequence 33
Step 1: Pantothenate <=> D-4'-Phosphopantothenate. ATP + Pantothenate <=> ADP + D-4'-Phosphopantothenate (R03018, EC 2.7.1.33). Catalysed by type III pantothenate kinase: HD73_0065; type II pantothenate kinase: HD73_3076.
Step 2: D-4'-Phosphopantothenate <=> (R)-4'-Phosphopantothenoyl-L-cysteine. CTP + D-4'-Phosphopantothenate + L-Cysteine <=> CMP + Diphosphate + (R)-4'-Phosphopantothenoyl-L-cysteine (R04231, EC 6.3.2.5). Catalysed by phosphopantothenoylcysteine decarboxylase / phosphopantothenate---cysteine ligase: HD73_4154.
Step 3: (R)-4'-Phosphopantothenoyl-L-cysteine <=> Pantetheine 4'-phosphate. (R)-4'-Phosphopantothenoyl-L-cysteine <=> Pantetheine 4'-phosphate + CO2 (R03269, EC 4.1.1.36). Catalysed by phosphopantothenoylcysteine decarboxylase / phosphopantothenate---cysteine ligase: HD73_4154.
Step 4: Pantetheine 4'-phosphate <=> Dephospho-CoA. ATP + Pantetheine 4'-phosphate <=> Diphosphate + Dephospho-CoA (R03035, EC 2.7.7.3). Catalysed by pantetheine-phosphate adenylyltransferase: HD73_4213.
Step 5: Dephospho-CoA <=> CoA. ATP + Dephospho-CoA <=> ADP + CoA (R00130, EC 2.7.1.24). Catalysed by dephospho-CoA kinase: HD73_4879.

## Reaction sequence 34
Step 1: Pimeloyl-[acyl-carrier protein] <=> 8-Amino-7-oxononanoate. Pimeloyl-[acyl-carrier protein] + L-Alanine <=> 8-Amino-7-oxononanoate + Acyl-carrier protein + CO2 (R10124, EC 2.3.1.47). Catalysed by 8-amino-7-oxononanoate synthase: HD73_4419.
Step 2: New starting compound: Pimeloyl-CoA <=> 8-Amino-7-oxononanoate. Pimeloyl-CoA + L-Alanine <=> 8-Amino-7-oxononanoate + CoA + CO2 (R03210, EC 2.3.1.47). Catalysed by 8-amino-7-oxononanoate synthase: HD73_4419.
Step 3: 8-Amino-7-oxononanoate <=> 7,8-Diaminononanoate. S-Adenosyl-L-methionine + 8-Amino-7-oxononanoate <=> S-Adenosyl-4-methylthio-2-oxobutanoate + 7,8-Diaminononanoate (R03231, EC 2.6.1.62). Catalysed by adenosylmethionine---8-amino-7-oxononanoate aminotransferase: HD73_4421.
Step 4: 7,8-Diaminononanoate <=> Dethiobiotin. ATP + 7,8-Diaminononanoate + CO2 <=> ADP + Orthophosphate + Dethiobiotin (R03182, EC 6.3.3.3). Catalysed by dethiobiotin synthetase: HD73_4420.
Step 5: Dethiobiotin <=> Biotin. Dethiobiotin + Sulfur donor + 2 S-Adenosyl-L-methionine + 2 e- + 2 H+ <=> Biotin + 2 L-Methionine + 2 5'-Deoxyadenosine (R01078, EC 2.8.1.6). Catalysed by biotin synthase: HD73_4416.

## Reaction sequence 35
Step 1: GTP <=> (8S)-3',8-Cyclo-7,8-dihydroguanosine 5'-triphosphate. GTP + S-Adenosyl-L-methionine + Reduced acceptor <=> (8S)-3',8-Cyclo-7,8-dihydroguanosine 5'-triphosphate + 5'-Deoxyadenosine + L-Methionine + Acceptor (R09394, EC 4.1.99.22). Catalysed by GTP 3',8-cyclase: HD73_2378, HD73_3841, HD73_5034.
Step 2: (8S)-3',8-Cyclo-7,8-dihydroguanosine 5'-triphosphate <=> Precursor Z. (8S)-3',8-Cyclo-7,8-dihydroguanosine 5'-triphosphate + H2O <=> Precursor Z + Diphosphate (R11372, EC 4.6.1.17). Catalysed by cyclic pyranopterin monophosphate synthase: HD73_5032.
Step 3: Precursor Z <=> Molybdopterin. Precursor Z + 2 Thiocarboxy-[sulfur-carrier protein] <=> Molybdopterin + 2 Sulfur-carrier protein (R09395, EC 2.8.1.12). Catalysed by molybdopterin synthase catalytic subunit: HD73_2381, HD73_3837, HD73_5029.
Step 4: Molybdopterin <=> Adenylated molybdopterin. ATP + Molybdopterin <=> Diphosphate + Adenylated molybdopterin (R09726, EC 2.7.7.75). Catalysed by molybdopterin adenylyltransferase: HD73_5069.
Step 5: Adenylated molybdopterin <=> Molybdoenzyme molybdenum cofactor. Adenylated molybdopterin + Molybdate <=> Molybdoenzyme molybdenum cofactor + AMP + H2O (R09735, EC 2.10.1.1). Catalysed by molybdopterin molybdotransferase: HD73_2380, HD73_3838, HD73_5031.

## Reaction sequence 36
Step 1: L-Glutamate <=> 4-Aminobutanoate. L-Glutamate <=> 4-Aminobutanoate + CO2 (R00261, EC 4.1.1.15). Catalysed by glutamate decarboxylase: HD73_3499.
Step 2: 4-Aminobutanoate <=> Succinate semialdehyde. 4-Aminobutanoate + 2-Oxoglutarate <=> Succinate semialdehyde + L-Glutamate (R01648, EC 2.6.1.19). Catalysed by 4-aminobutyrate aminotransferase / (S)-3-amino-2-methylpropionate transaminase / 5-aminovalerate transaminase: HD73_0366.
Step 3: Succinate semialdehyde <=> Succinate. Succinate semialdehyde + NAD+ + H2O <=> Succinate + NADH + H+ (R00713, EC 1.2.1.16). Catalysed by succinate-semialdehyde dehydrogenase / glutarate-semialdehyde dehydrogenase: HD73_0368. Alternatively: Succinate semialdehyde + NADP+ + H2O <=> Succinate + NADPH + H+ (R00714, EC 1.2.1.16, 1.2.1.79). Catalysed by succinate-semialdehyde dehydrogenase / glutarate-semialdehyde dehydrogenase: HD73_0368.

## Reaction sequence 37
Step 1: IMP <=> N6-(1,2-Dicarboxyethyl)-AMP. GTP + IMP + L-Aspartate <=> GDP + Orthophosphate + N6-(1,2-Dicarboxyethyl)-AMP (R01135, EC 6.3.4.4). Catalysed by adenylosuccinate synthase: HD73_5884.
Step 2: N6-(1,2-Dicarboxyethyl)-AMP <=> AMP. N6-(1,2-Dicarboxyethyl)-AMP <=> Fumarate + AMP (R01083, EC 4.3.2.2). Catalysed by adenylosuccinate lyase: HD73_0333.
Step 3: AMP <=> ADP. ATP + AMP <=> 2 ADP (R00127, EC 2.7.4.3). Catalysed by adenylate kinase: HD73_0131.
Step 4: ADP <=> ATP. ATP + NDP <=> ADP + Nucleoside triphosphate (R00331, EC 2.7.4.6). Catalysed by nucleoside-diphosphate kinase: HD73_1744.

## Reaction sequence 38
Step 1: L-Arginine <=> Agmatine. L-Arginine <=> Agmatine + CO2 (R00566, EC 4.1.1.19). Catalysed by arginine decarboxylase: HD73_4247.
Step 2: Agmatine <=> Putrescine. Agmatine + H2O <=> Putrescine + Urea (R01157, EC 3.5.3.11). Catalysed by agmatinase: HD73_5781.
Step 3: New starting compound: S-Adenosyl-L-methionine <=> S-Adenosylmethioninamine. Reaction R00178 (HD73_4876), as in step 2 of reaction sequence 7.
Step 4: S-Adenosylmethioninamine + Putrescine <=> Spermidine. Reaction R01920 (HD73_5782), as in step 3 of reaction sequence 7.

## Reaction sequence 39
Step 1: Tetrahydrofolate <=> 5,10-Methylenetetrahydrofolate. 5,10-Methylenetetrahydrofolate + Glycine + H2O <=> Tetrahydrofolate + L-Serine (R00945, EC 2.1.2.1). Catalysed by glycine hydroxymethyltransferase: HD73_5723.
Step 2: 5,10-Methylenetetrahydrofolate <=> 5,10-Methenyltetrahydrofolate. 5,10-Methylenetetrahydrofolate + NADP+ <=> 5,10-Methenyltetrahydrofolate + NADPH (R01220, EC 1.5.1.5). Catalysed by methylenetetrahydrofolate dehydrogenase (NADP+) / methenyltetrahydrofolate cyclohydrolase: HD73_4483.
Step 3: 5,10-Methenyltetrahydrofolate <=> 10-Formyltetrahydrofolate. 5,10-Methenyltetrahydrofolate + H2O <=> 10-Formyltetrahydrofolate + H+ (R01655, EC 3.5.4.9). Catalysed by methylenetetrahydrofolate dehydrogenase (NADP+) / methenyltetrahydrofolate cyclohydrolase: HD73_4483.
Step 4: 10-Formyltetrahydrofolate <=> Tetrahydrofolate. Tetrahydrofolate + Formate + ATP <=> ADP + Orthophosphate + 10-Formyltetrahydrofolate (R00943, EC 6.3.4.3). Catalysed by formate--tetrahydrofolate ligase: HD73_2353.

## Reaction sequence 40 (genes listed for only part of it)
Step 1: L-Histidine <=> Urocanate. L-Histidine <=> Urocanate + Ammonia (R01168, EC 4.3.1.3). Catalysed by histidine ammonia-lyase: HD73_3938.
Step 2: Urocanate <=> 4-Imidazolone-5-propanoate. 4-Imidazolone-5-propanoate <=> Urocanate + H2O (R02914, EC 4.2.1.49). Catalysed by urocanate hydratase: HD73_3937.
Step 3: 4-Imidazolone-5-propanoate <=> N-Formimino-L-glutamate. 4-Imidazolone-5-propanoate + H2O <=> N-Formimino-L-glutamate (R02288, EC 3.5.2.7). Catalysed by imidazolonepropionase: HD73_3936.
Step 4: N-Formimino-L-glutamate <=> N-Formyl-L-glutamate. Reaction R02286. No gene is listed for this step.
Step 5: N-Formyl-L-glutamate <=> L-Glutamate. Reaction R00525. No gene is listed for this step.
- Alternative to steps 4-5: N-Formimino-L-glutamate <=> L-Glutamate. N-Formimino-L-glutamate + H2O <=> L-Glutamate + Formamide (R02285, EC 3.5.3.8). Catalysed by formiminoglutamase: HD73_3935.

## Reaction sequence 41
Step 1: Glycine + Lipoylprotein <=> [Protein]-S8-aminomethyldihydrolipoyllysine + CO2 (R03425, EC 1.4.4.2). Catalysed by glycine cleavage system P protein (glycine dehydrogenase) subunit 1: HD73_4530; glycine cleavage system P protein (glycine dehydrogenase) subunit 2: HD73_4529.
Step 2: [Protein]-S8-aminomethyldihydrolipoyllysine + Tetrahydrofolate <=> Dihydrolipoylprotein + 5,10-Methylenetetrahydrofolate + Ammonia (R04125, EC 2.1.2.10). Catalysed by glycine cleavage system T protein (aminomethyltransferase): HD73_4531.
Step 3: Dihydrolipoylprotein <=> Lipoylprotein. Dihydrolipoylprotein + NAD+ <=> Lipoylprotein + NADH + H+ (R03815, EC 1.8.1.4). Catalysed by dihydrolipoyl dehydrogenase: HD73_3217, HD73_4253, HD73_4465.
Step 4: From the substrate of step 2: Glycine + Tetrahydrofolate <=> Ammonia + 5,10-Methylenetetrahydrofolate. Glycine + Tetrahydrofolate + NAD+ <=> 5,10-Methylenetetrahydrofolate + Ammonia + CO2 + NADH + H+ (R01221, EC 1.4.1.27). Catalysed by glycine cleavage system P protein (glycine dehydrogenase) subunit 1: HD73_4530; glycine cleavage system P protein (glycine dehydrogenase) subunit 2: HD73_4529; dihydrolipoyl dehydrogenase: HD73_3217, HD73_4253, HD73_4465; glycine cleavage system T protein (aminomethyltransferase): HD73_4531; glycine cleavage system H protein: HD73_5361.

## Reaction sequence 42
Step 1: 3-Methyl-2-oxobutanoic acid + Acetyl-CoA <=> alpha-Isopropylmalate. alpha-Isopropylmalate + CoA <=> Acetyl-CoA + 3-Methyl-2-oxobutanoic acid + H2O (R01213, EC 2.3.3.13). Catalysed by 2-isopropylmalate synthase: HD73_1630.
Step 2: alpha-Isopropylmalate => (2R,3S)-3-Isopropylmalate. alpha-Isopropylmalate <=> 2-Isopropylmaleate + H2O (R03968, EC 4.2.1.33). Catalysed by 3-isopropylmalate/(R)-2-methylmalate dehydratase large subunit: HD73_1632; 3-isopropylmalate/(R)-2-methylmalate dehydratase small subunit: HD73_1633. Then: (2R,3S)-3-Isopropylmalate <=> 2-Isopropylmaleate + H2O (R04001, EC 4.2.1.33). Catalysed by 3-isopropylmalate/(R)-2-methylmalate dehydratase large subunit: HD73_1632; 3-isopropylmalate/(R)-2-methylmalate dehydratase small subunit: HD73_1633.
Step 3: (2R,3S)-3-Isopropylmalate <=> 4-Methyl-2-oxopentanoate. (2R,3S)-3-Isopropylmalate + NAD+ <=> (2S)-2-Isopropyl-3-oxosuccinate + NADH + H+ (R04426, EC 1.1.1.85). Catalysed by 3-isopropylmalate dehydrogenase: HD73_1631. Then: 4-Methyl-2-oxopentanoate + CO2 <=> (2S)-2-Isopropyl-3-oxosuccinate (R01652). Non-enzymatic.

## Reaction sequence 43 (genes listed for only part of it)
Step 1: Acetyl-CoA <=> Malonyl-CoA. ATP + Acetyl-CoA + HCO3- <=> ADP + Orthophosphate + Malonyl-CoA (R00742, EC 6.4.1.2). Catalysed by acetyl-CoA carboxylase, biotin carboxylase subunit: HD73_3475, HD73_4486; acetyl-CoA carboxylase carboxyl transferase subunit alpha: HD73_4895; acetyl-CoA carboxylase carboxyl transferase subunit beta: HD73_4896; acetyl-CoA carboxylase biotin carboxyl carrier protein: HD73_3474, HD73_4487.
Step 2: Malonyl-CoA <=> Malonyl-[acyl-carrier protein]. Malonyl-CoA + Acyl-carrier protein <=> CoA + Malonyl-[acyl-carrier protein] (R01626, EC 2.3.1.39). Catalysed by [acyl-carrier-protein] S-malonyltransferase: HD73_4137.
Step 3: From the substrate of step 1: Acetyl-CoA <=> Acetyl-[acyl-carrier protein]. Reaction R01624. No gene is listed for this step.
Step 4: Acetyl-[acyl-carrier protein] + Malonyl-[acyl-carrier protein] <=> Acetoacetyl-[acp]. Reaction R04355 (HD73_1110, HD73_1405), as in step 1 of reaction sequence 1.
- Alternative to steps 3-4: Acetyl-CoA + Malonyl-[acyl-carrier protein] <=> Acetoacetyl-[acp]. Acetyl-CoA + Malonyl-[acyl-carrier protein] <=> Acetoacetyl-[acp] + CoA + CO2 (R10707, EC 2.3.1.180). Catalysed by 3-oxoacyl-[acyl-carrier-protein] synthase III: HD73_1404, HD73_2008.

## Reaction sequence 44
Step 1: D-Glucose 1-phosphate <=> dTDP-glucose. dTTP + D-Glucose 1-phosphate <=> Diphosphate + dTDP-glucose (R02328, EC 2.7.7.24). Catalysed by glucose-1-phosphate thymidylyltransferase: HD73_1443.
Step 2: dTDP-glucose <=> dTDP-4-oxo-6-deoxy-D-glucose. dTDP-glucose <=> dTDP-4-oxo-6-deoxy-D-glucose + H2O (R06513, EC 4.2.1.46). Catalysed by dTDP-glucose 4,6-dehydratase: HD73_1445.
Step 3: dTDP-4-oxo-6-deoxy-D-glucose <=> dTDP-4-dehydro-beta-L-rhamnose (R06514, EC 5.1.3.13). Catalysed by dTDP-4-dehydrorhamnose 3,5-epimerase: HD73_1444.
Step 4: dTDP-4-dehydro-beta-L-rhamnose <=> dTDP-L-rhamnose. dTDP-L-rhamnose + NADP+ <=> dTDP-4-dehydro-beta-L-rhamnose + NADPH + H+ (R02777, EC 1.1.1.133). Catalysed by dTDP-4-dehydrorhamnose reductase: HD73_1446.

## Reaction sequence 45 (genes listed for only part of it)
Step 1: D-Glucose 1-phosphate <=> UDP-glucose. UTP + D-Glucose 1-phosphate <=> Diphosphate + UDP-glucose (R00289, EC 2.7.7.9). Catalysed by UTP--glucose-1-phosphate uridylyltransferase: HD73_5216, HD73_5678.
Step 2: UDP-glucose <=> Amylose. Reaction R00292. No gene is listed for this step.
Step 3: From the substrate of step 1: D-Glucose 1-phosphate <=> ADP-glucose. ATP + D-Glucose 1-phosphate <=> Diphosphate + ADP-glucose (R00948, EC 2.7.7.27). Catalysed by glucose-1-phosphate adenylyltransferase: HD73_5184, HD73_5185.
Step 4: ADP-glucose <=> Amylose. ADP-glucose + Amylose <=> ADP + Amylose (R02421, EC 2.4.1.21). Catalysed by starch synthase: HD73_5183.
Step 5: Amylose <=> Starch (R02110, EC 2.4.1.18). Catalysed by 1,4-alpha-glucan branching enzyme: HD73_5186.

## Reaction sequence 46
Step 1: L-Ornithine <=> L-Glutamate 5-semialdehyde. L-Ornithine + 2-Oxoglutarate <=> L-Glutamate 5-semialdehyde + L-Glutamate (R00667, EC 2.6.1.13). Catalysed by ornithine--oxo-acid transaminase: HD73_1314.
Step 2: L-Glutamate 5-semialdehyde <=> (S)-1-Pyrroline-5-carboxylate. L-Glutamate 5-semialdehyde <=> (S)-1-Pyrroline-5-carboxylate + H2O (R03314). Non-enzymatic.
Step 3: (S)-1-Pyrroline-5-carboxylate <=> L-Proline. L-Proline + NAD+ <=> (S)-1-Pyrroline-5-carboxylate + NADH + H+ (R01248, EC 1.5.1.2). Catalysed by pyrroline-5-carboxylate reductase: HD73_0179, HD73_2993, HD73_4438. Alternatively: L-Proline + NADP+ <=> (S)-1-Pyrroline-5-carboxylate + NADPH + H+ (R01251, EC 1.5.1.2). Catalysed by pyrroline-5-carboxylate reductase: HD73_0179, HD73_2993, HD73_4438.
Step 4: L-Proline <=> (S)-1-Pyrroline-5-carboxylate. L-Proline + Quinone <=> (S)-1-Pyrroline-5-carboxylate + Hydroquinone (R01253, EC 1.5.5.2). Catalysed by proline dehydrogenase: HD73_5377.

## Reaction sequence 47
Step 1: 5-(2-Hydroxyethyl)-4-methylthiazole <=> 4-Methyl-5-(2-phosphooxyethyl)thiazole. ATP + 5-(2-Hydroxyethyl)-4-methylthiazole <=> ADP + 4-Methyl-5-(2-phosphooxyethyl)thiazole (R04448, EC 2.7.1.50). Catalysed by hydroxyethylthiazole kinase: HD73_0505.
Step 2: New starting compound: 4-Amino-5-hydroxymethyl-2-methylpyrimidine <=> 4-Amino-2-methyl-5-(phosphooxymethyl)pyrimidine. ATP + 4-Amino-5-hydroxymethyl-2-methylpyrimidine <=> ADP + 4-Amino-2-methyl-5-(phosphooxymethyl)pyrimidine (R03471, EC 2.7.1.49). Catalysed by hydroxymethylpyrimidine/phosphomethylpyrimidine kinase: HD73_0869.

This pathway is Metabolic pathways - Bacillus thuringiensis serovar kurstaki HD73.
KEGG pathway btt01100
